AGORA 1.03 Campylobacter fetus subsp. fetus 82-40: Tyrosine metabolism
Organism: Campylobacter fetus subsp. fetus 82-40
5 reactions and 3 genes.

1. Arogenate dehydrogenase (NAD+) (L_AROND)
   L-Arogenate + NAD+ ⇌ CO2 + NADH + L-tyrosine  (cytosol)
   Genes: 360106.5.peg.1433

2. L tyrosine phenol lyase deaminating pyruvate forming (TYRL), EC 4.1.99.19
   H2O + L-tyrosine → Ammonium + Phenol + pyruvate  (cytosol)
   Genes: unknown gene

3. Tyrosine Transaminase (TYRTA), EC 2.6.1.1, 2.6.1.5, 2.6.1.57
   2-Oxoglutarate + L-tyrosine ⇌ 3-(4-hydroxyphenyl)pyruvate + L-glutamate(1-)  (cytosol)
   Genes: 360106.6.peg.263

4. prephenate dehydrogenase (PPND), EC 1.3.1.12
   NAD+ + Prephenate → 3-(4-hydroxyphenyl)pyruvate + CO2 + NADH  (cytosol)
   Genes: 360106.5.peg.1433

5. PrephenateNADP+ oxidoreductase(decarboxylating) (PPND2), EC 1.3.1.13
   NADP+ + Prephenate → 3-(4-hydroxyphenyl)pyruvate + CO2 + NADPH  (cytosol)
   Genes: g.1066.peg.940

Genes: 360106.5.peg.1433, g.1066.peg.940, 360106.6.peg.263